One subsystem of C3R12 (sirno/niche_expansion_data), a genome-scale metabolic model of an organism or community that the file does not name: 14 reactions and 14 genes.
The model file names no subsystems; reactions are grouped by the subsystem or pathway that their identifiers have in BiGG, VMH, KEGG or MetaCyc, so a group may be only a fragment of its pathway.

- 2-Amino-4-hydroxy-6-(erythro-1,2,3-trihydroxypropyl)dihydropteridine triphosphate + 3 H2O → Dihydroneopterin + 2 H+ + 3 Phosphate in the cytosol. Alkaline phosphatase  Dihydroneopterin (EC 3.1.3.1), encoded by SEED_fig_6666666_304729_peg_1719.
- Glycolaldehyde + H2O + NAD+ → Glycolate + 2 H+ + NADH in the cytosol. Glycolaldehyde dehydrogenase (EC 1.2.1.21), no gene assigned.
- ATP + 2 Amino 4 hydroxy 6 hydroxymethyl 7 8 dihydropteridine → AMP + H+ + 2 Amino 4 hydroxy 6 hydroxymethyl 7 8 dihydropteridine diphosphate C7H8N5O8P2 in the cytosol. 2-amino-4-hydroxy-6-hydroxymethyldihydropteridine diphosphokinase, encoded by SEED_fig_6666666_304729_peg_144.
- 4-Aminobenzoate + 2 Amino 4 hydroxy 6 hydroxymethyl 7 8 dihydropteridine diphosphate C7H8N5O8P2 → Dihydropteroate + Diphosphate in the cytosol. Dihydropteroate synthase (EC 2.5.1.15), encoded by SEED_fig_6666666_304729_peg_144.
- 5-Formyltetrahydrofolate + H+ → H2O + 5,10-Methenyltetrahydrofolate in the cytosol. Aminomethyltransferase (EC 2.1.2.10), encoded by SEED_fig_6666666_304729_peg_1113.
- H2O + 5,10-Methenyltetrahydrofolate ⇌ 10-Formyltetrahydrofolate + H+ in the cytosol. Methenyltetrahydrofolate cyclohydrolase (EC 3.5.4.9), encoded by SEED_fig_6666666_304729_peg_1762 or SEED_fig_6666666_304729_peg_545 or SEED_fig_6666666_304729_peg_909.
- 10-Formyltetrahydrofolate + H2O → Formate + H+ + 5,6,7,8-Tetrahydrofolate in the cytosol. Formyltetrahydrofolate deformylase (EC 3.5.1.10), encoded by SEED_fig_6666666_304729_peg_531.
- ATP + Formate + 5,6,7,8-Tetrahydrofolate → 10-Formyltetrahydrofolate + ADP + Phosphate in the cytosol. Formate-tetrahydrofolate ligase (EC 6.3.4.3), encoded by SEED_fig_6666666_304729_peg_909.
- Glycine + NAD+ + 5,6,7,8-Tetrahydrofolate → CO2 + 5,10-Methylenetetrahydrofolate + NADH + Ammonium in the cytosol. Glycine Cleavage System (EC 2.1.2.10), encoded by SEED_fig_6666666_304729_peg_2944 or SEED_fig_6666666_304729_peg_857 or (SEED_fig_6666666_304729_peg_857 and SEED_fig_6666666_304729_peg_861) or (SEED_fig_6666666_304729_peg_3867 and SEED_fig_6666666_304729_peg_857 and SEED_fig_6666666_304729_peg_858).
- 5,10-Methylenetetrahydrofolate + NADP+ ⇌ 5,10-Methenyltetrahydrofolate + NADPH in the cytosol. Methylenetetrahydrofolate dehydrogenase (NADP) (EC 1.5.1.5), encoded by SEED_fig_6666666_304729_peg_1762 or SEED_fig_6666666_304729_peg_545 or SEED_fig_6666666_304729_peg_909.
- H2O + 5,10-Methenyltetrahydrofolate → 5-Formyltetrahydrofolate + H+ in the cytosol. Tetrahydrofolate aminomethyltransferase (EC 2.1.2.10), encoded by SEED_fig_6666666_304729_peg_349.
- 5,10-Methylenetetrahydrofolate + NAD+ → 5,10-Methenyltetrahydrofolate + NADH in the cytosol. Methylenetetrahydrofolate dehydrogenase  NAD (EC 1.5.1.15), encoded by SEED_fig_6666666_304729_peg_1762.
- 2 H+ + 5,10-Methylenetetrahydrofolate + NADH → 5-Methyltetrahydrofolate + NAD+ in the cytosol. 5,10-methylenetetrahydrofolate reductase (NADH) (EC 1.5.1.20), encoded by SEED_fig_6666666_304729_peg_2954.
- H+ + 5,10-Methylenetetrahydrofolate + NADH → 5-Methyltetrahydrofolate + NAD+ in the cytosol. 5,10-methylenetetrahydrofolate reductase (NADH) (EC 1.5.1.20), encoded by SEED_fig_6666666_304729_peg_2954.

Genes: SEED_fig_6666666_304729_peg_1719, SEED_fig_6666666_304729_peg_144, SEED_fig_6666666_304729_peg_1113, SEED_fig_6666666_304729_peg_531, SEED_fig_6666666_304729_peg_909, SEED_fig_6666666_304729_peg_2944, SEED_fig_6666666_304729_peg_857, SEED_fig_6666666_304729_peg_861, SEED_fig_6666666_304729_peg_3867, SEED_fig_6666666_304729_peg_858, SEED_fig_6666666_304729_peg_1762, SEED_fig_6666666_304729_peg_545, SEED_fig_6666666_304729_peg_2954, SEED_fig_6666666_304729_peg_349

Subsystem: Folate Metabolism